A KEGG organism pathway
Organism: Leptodesmis sichuanensis (Prokaryotes > Bacteria > Cyanobacteriota > Leptodesmis) (part 2 of 2)
Genes are placed on KEGG's reference pathway by orthology. The organism may not use every step.

Further reactions
  Pyruvate <=> Phosphoenolpyruvate. ATP + Pyruvate <=> ADP + Phosphoenolpyruvate (R00200, EC 2.7.1.40). Catalysed by pyruvate kinase: pyk (KIK02_04090), pyk (KIK02_04760), KIK02_11025.
  Pyruvate <=> Acetyl-CoA. Pyruvate + CoA + NAD+ <=> Acetyl-CoA + CO2 + NADH + H+ (R00209, EC 1.2.1.104). Catalysed by pyruvate dehydrogenase E1 component subunit alpha: pdhA (KIK02_16540); pyruvate dehydrogenase E1 component subunit beta: KIK02_19500; dihydrolipoyl dehydrogenase: lpdA (KIK02_14440); pyruvate dehydrogenase E2 component (dihydrolipoyllysine-residue acetyltransferase): KIK02_03580.
  Succinate semialdehyde <=> Succinate. Succinate semialdehyde + NAD+ + H2O <=> Succinate + NADH + H+ (R00713, EC 1.2.1.16). Catalysed by succinate-semialdehyde dehydrogenase / glutarate-semialdehyde dehydrogenase: KIK02_03640.
  Succinate semialdehyde <=> Succinate. Succinate semialdehyde + NADP+ + H2O <=> Succinate + NADPH + H+ (R00714, EC 1.2.1.16, 1.2.1.79). Catalysed by succinate-semialdehyde dehydrogenase / glutarate-semialdehyde dehydrogenase: KIK02_03640.
  L-Glutamate <=> L-Glutamine. 2 L-Glutamate + 2 Oxidized ferredoxin <=> L-Glutamine + 2-Oxoglutarate + 2 Reduced ferredoxin + 2 H+ (R00021, EC 1.4.7.1). Catalysed by glutamate synthase (ferredoxin): gltB (KIK02_11125), gltB (KIK02_23740).
  L-Glutamate <=> L-Glutamine. 2 L-Glutamate + NADP+ <=> L-Glutamine + 2-Oxoglutarate + NADPH + H+ (R00114, EC 1.4.1.13). Catalysed by glutamate synthase (NADPH) small chain: gltD.
  2-Oxoglutarate <=> Succinyl-CoA. 2-Oxoglutarate + CoA + NAD+ <=> Succinyl-CoA + CO2 + NADH + H+ (R08549, EC 1.2.1.105). Catalysed by dihydrolipoyl dehydrogenase: lpdA.
  L-Glutamate <=> L-Glutamyl-tRNA(Glu). tRNA(Glu) + L-Glutamate + ATP <=> L-Glutamyl-tRNA(Glu) + Diphosphate + AMP (R05578, EC 6.1.1.17). Catalysed by glutamyl-tRNA synthetase: KIK02_05450.
  L-Glutamyl-tRNA(Glu) <=> (S)-4-Amino-5-oxopentanoate. L-Glutamyl-tRNA(Glu) + NADPH + H+ <=> (S)-4-Amino-5-oxopentanoate + tRNA(Glu) + NADP+ (R04109, EC 1.2.1.70). Catalysed by glutamyl-tRNA reductase: KIK02_23190.
  (S)-4-Amino-5-oxopentanoate <=> 5-Aminolevulinate. 5-Aminolevulinate <=> (S)-4-Amino-5-oxopentanoate (R02272, EC 5.4.3.8). Catalysed by glutamate-1-semialdehyde 2,1-aminomutase: hemL (KIK02_07395).
  5-Aminolevulinate <=> Porphobilinogen. 2 5-Aminolevulinate <=> Porphobilinogen + 2 H2O (R00036, EC 4.2.1.24). Catalysed by porphobilinogen synthase: hemB (KIK02_21475).
  Porphobilinogen <=> Hydroxymethylbilane. 4 Porphobilinogen + H2O <=> Hydroxymethylbilane + 4 Ammonia (R00084, EC 2.5.1.61). Catalysed by hydroxymethylbilane synthase: hemC (KIK02_08670).
  Hydroxymethylbilane <=> Uroporphyrinogen III. Hydroxymethylbilane <=> Uroporphyrinogen III + H2O (R03165, EC 4.2.1.75). Catalysed by uroporphyrinogen III methyltransferase / synthase: cobA (KIK02_03925).
  Uroporphyrinogen III <=> Precorrin 2. 2 S-Adenosyl-L-methionine + Uroporphyrinogen III <=> 2 S-Adenosyl-L-homocysteine + Precorrin 2 (R03194, EC 2.1.1.107). Catalysed by uroporphyrin-III C-methyltransferase: cobA (KIK02_02130); uroporphyrinogen III methyltransferase / synthase: cobA.
  Isocitrate <=> Glyoxylate. Isocitrate <=> Succinate + Glyoxylate (R00479, EC 4.1.3.1). Catalysed by isocitrate/methylisocitrate lyase: aceA (KIK02_03415).
  3-Phospho-D-glycerate <=> 3-Phosphonooxypyruvate. 3-Phospho-D-glycerate + NAD+ <=> 3-Phosphonooxypyruvate + NADH + H+ (R01513, EC 1.1.1.95). Catalysed by D-3-phosphoglycerate dehydrogenase / 2-oxoglutarate reductase: serA (KIK02_14475).
  D-Glyceraldehyde 3-phosphate <=> 3-Phospho-D-glycerate. D-Glyceraldehyde 3-phosphate + NADP+ + H2O <=> 3-Phospho-D-glycerate + NADPH + H+ (R01058, EC 1.2.1.9). Catalysed by glyceraldehyde-3-phosphate dehydrogenase (NADP+): KIK02_07735.
  D-Fructose 6-phosphate <=> D-Erythrose 4-phosphate. D-Fructose 6-phosphate + Orthophosphate <=> Acetyl phosphate + D-Erythrose 4-phosphate + H2O (R00761, EC 4.1.2.22). Catalysed by xylulose-5-phosphate/fructose-6-phosphate phosphoketolase: KIK02_04770.
  D-Fructose 6-phosphate <=> D-Fructose 1,6-bisphosphate. Diphosphate + D-Fructose 6-phosphate <=> Orthophosphate + D-Fructose 1,6-bisphosphate (R00764, EC 2.7.1.90). Catalysed by ATP-dependent phosphofructokinase / diphosphate-dependent phosphofructokinase: KIK02_08900, KIK02_12010, KIK02_20980.
  D-Ribose 5-phosphate <=> 5-Phospho-alpha-D-ribose 1-diphosphate. ATP + D-Ribose 5-phosphate <=> AMP + 5-Phospho-alpha-D-ribose 1-diphosphate (R01049, EC 2.7.6.1). Catalysed by ribose-phosphate pyrophosphokinase: KIK02_14850.
  L-Serine <=> O-Acetyl-L-serine. L-Serine + Acetyl-CoA <=> O-Acetyl-L-serine + CoA (R00586, EC 2.3.1.30). Catalysed by serine O-acetyltransferase: KIK02_00345, cysE (KIK02_04035), cysE (KIK02_24580).
  Hydrogen sulfide + O-Acetyl-L-serine <=> Acetate + L-Cysteine. O-Acetyl-L-serine + Hydrogen sulfide <=> L-Cysteine + Acetate (R00897, EC 2.5.1.47). Catalysed by cysteine synthase: cysK (KIK02_05790), KIK02_06080, cysK (KIK02_22060).
  L-Serine <=> 5,10-Methylenetetrahydromethanopterin. L-Serine + 5,6,7,8-Tetrahydromethanopterin <=> 5,10-Methylenetetrahydromethanopterin + Glycine + H2O (R09099, EC 2.1.2.1). Catalysed by glycine hydroxymethyltransferase: KIK02_13780.
  2-Phospho-D-glycerate <=> 3-Phospho-D-glycerate (R01518, EC 5.4.2.12). Catalysed by 2,3-bisphosphoglycerate-independent phosphoglycerate mutase: gpmI (KIK02_02045).
  alpha-D-Glucose 6-phosphate <=> beta-D-Fructose 6-phosphate (R02740, EC 5.3.1.9). Catalysed by glucose-6-phosphate isomerase: KIK02_00495.
  4-Hydroxybenzoate <=> Phenol. 4-Hydroxybenzoate <=> Phenol + CO2 (R01238, EC 4.1.1.61). Catalysed by flavin prenyltransferase: KIK02_15270.
  S-(Hydroxymethyl)glutathione <=> S-Formylglutathione. S-(Hydroxymethyl)glutathione + NAD+ <=> S-Formylglutathione + NADH + H+ (R06983, EC 1.1.1.284). Catalysed by S-(hydroxymethyl)glutathione dehydrogenase / alcohol dehydrogenase: KIK02_06825.
  S-Formylglutathione <=> Formate. S-Formylglutathione + H2O <=> Formate + Glutathione (R00527, EC 3.1.2.12). Catalysed by S-formylglutathione hydrolase: fghA (KIK02_06820).
  L-Aspartate 4-semialdehyde <=> (2S,4S)-4-Hydroxy-2,3,4,5-tetrahydrodipicolinate. L-Aspartate 4-semialdehyde + Pyruvate <=> (2S,4S)-4-Hydroxy-2,3,4,5-tetrahydrodipicolinate + H2O (R10147, EC 4.3.3.7). Catalysed by 4-hydroxy-tetrahydrodipicolinate synthase: dapA (KIK02_21000).
  Xanthine <=> Urate. Xanthine + NAD+ + H2O <=> Urate + NADH + H+ (R02103, EC 1.17.1.4). Catalysed by xanthine dehydrogenase small subunit: xdhA (KIK02_13090); xanthine dehydrogenase large subunit: xdhB (KIK02_13080).
  5-Hydroxyisourate <=> 5-Hydroxy-2-oxo-4-ureido-2,5-dihydro-1H-imidazole-5-carboxylate. 5-Hydroxyisourate + H2O <=> 5-Hydroxy-2-oxo-4-ureido-2,5-dihydro-1H-imidazole-5-carboxylate (R06601, EC 3.5.2.17). Catalysed by 5-hydroxyisourate hydrolase: uraH (KIK02_09710).
  (S)-Allantoin <=> Allantoate. (S)-Allantoin + H2O <=> Allantoate (R02425, EC 3.5.2.5). Catalysed by allantoinase: KIK02_00300; allantoinase: puuE (KIK02_22470).
  Urea <=> HCO3- + Ammonia. Urea + 2 H2O <=> HCO3- + 2 Ammonia (R13420, EC 3.5.1.5). Catalysed by urease subunit alpha: ureC (KIK02_16620); urease subunit beta: KIK02_21845; urease subunit gamma: ureA (KIK02_21850).
  Ammonia <=> L-Glutamine. ATP + L-Glutamate + Ammonia <=> ADP + Orthophosphate + L-Glutamine (R00253, EC 6.3.1.2). Catalysed by glutamine synthetase: glnA (KIK02_03600).
  Urate <=> 5-Hydroxyisourate. Urate + NADH + H+ + Oxygen <=> 5-Hydroxyisourate + NAD+ + H2O (R09514, EC 1.14.13.113). Catalysed by FAD-dependent urate hydroxylase: hpxO (KIK02_24800).
  Acrylic acid <=> Acrylamide. Acrylic acid + Ammonia <=> Acrylamide + H2O (R05551, EC 3.5.1.4). Catalysed by amidase: KIK02_13460.
  3'-Phosphoadenylyl sulfate <=> Adenylyl sulfate. 3'-Phosphoadenylyl sulfate + H2O <=> Adenylyl sulfate + Orthophosphate (R00508, EC 3.1.3.7). Catalysed by 3'(2'), 5'-bisphosphate nucleotidase: KIK02_14755.
  Nitrogen <=> Ammonia. 16 ATP + Nitrogen + 8 Reduced ferredoxin + 8 H+ + 16 H2O <=> 16 Orthophosphate + 16 ADP + 8 Oxidized ferredoxin + 2 Ammonia + Hydrogen (R05185, EC 1.18.6.1). Catalysed by nitrogenase molybdenum-iron protein alpha chain: nifD; nitrogenase iron protein NifH: nifH; nitrogenase molybdenum-iron protein beta chain: nifK.
  Thiosulfate <=> Sulfite. Thiosulfate + Cyanide ion <=> Sulfite + Thiocyanate (R01931, EC 2.8.1.1). Catalysed by thiosulfate/3-mercaptopyruvate sulfurtransferase: KIK02_13480.
  UDP-glucose <=> UDP-glucuronate. UDP-glucose + H2O + 2 NAD+ <=> UDP-glucuronate + 2 NADH + 2 H+ (R00286, EC 1.1.1.22). Catalysed by UDPglucose 6-dehydrogenase: KIK02_19600.
  (R)-Lactate <=> Pyruvate. (R)-Lactate + NAD+ <=> Pyruvate + NADH + H+ (R00704, EC 1.1.1.28). Catalysed by D-lactate dehydrogenase: KIK02_00485.
  Ethanol <=> Acetaldehyde. Ethanol + NAD+ <=> Acetaldehyde + NADH + H+ (R00754, EC 1.1.1.1). Catalysed by S-(hydroxymethyl)glutathione dehydrogenase / alcohol dehydrogenase: KIK02_06825; acetaldehyde dehydrogenase / alcohol dehydrogenase: adhE; alcohol dehydrogenase, propanol-preferring: KIK02_02910.
  D-Fructose 1-phosphate <=> Glycerone phosphate. D-Fructose 1-phosphate <=> Glycerone phosphate + D-Glyceraldehyde (R02568, EC 4.1.2.13). Catalysed by fructose-bisphosphate aldolase, class II: fba.
  beta-D-Glucose <=> beta-D-Glucose 6-phosphate. ATP + beta-D-Glucose <=> ADP + beta-D-Glucose 6-phosphate (R01600, EC 2.7.1.2). Catalysed by glucokinase: KIK02_00490; glucokinase: KIK02_14215.
  beta-D-Glucose <=> beta-D-Glucose 6-phosphate. Polyphosphate + beta-D-Glucose <=> Polyphosphate + beta-D-Glucose 6-phosphate (R02187, EC 2.7.1.63). Catalysed by polyphosphate glucokinase: KIK02_07030.
  alpha-D-Glucose <=> alpha-D-Glucose 6-phosphate. ATP + alpha-D-Glucose <=> ADP + alpha-D-Glucose 6-phosphate (R01786, EC 2.7.1.2). Catalysed by glucokinase: KIK02_00490; glucokinase: KIK02_14215.
  alpha-D-Glucose <=> alpha-D-Glucose 6-phosphate. Polyphosphate + alpha-D-Glucose <=> Polyphosphate + alpha-D-Glucose 6-phosphate (R02189, EC 2.7.1.63). Catalysed by polyphosphate glucokinase: KIK02_07030.
  D-Glucose 1-phosphate <=> alpha-D-Glucose 6-phosphate (R00959, EC 5.4.2.2). Catalysed by phosphoglucomutase: KIK02_00500, KIK02_23910.
  Butanal <=> Butanoyl-CoA. Butanal + CoA + NAD+ <=> Butanoyl-CoA + NADH + H+ (R01172, EC 1.2.1.10). Catalysed by acetaldehyde dehydrogenase / alcohol dehydrogenase: adhE.
  Benzoyl phosphate <=> Benzoate. Benzoyl phosphate + H2O <=> Benzoate + Orthophosphate (R01421, EC 3.6.1.7). Catalysed by acylphosphatase: KIK02_22315.
  Pyridoxamine <=> Pyridoxal. Pyridoxamine + H2O + Oxygen <=> Pyridoxal + Ammonia + Hydrogen peroxide (R01710, EC 1.4.3.5). Catalysed by pyridoxamine 5'-phosphate oxidase: KIK02_00890, pdxH (KIK02_14465).
  Pyridoxine <=> Pyridoxal. Pyridoxine + Oxygen <=> Pyridoxal + Hydrogen peroxide (R01711, EC 1.4.3.5). Catalysed by pyridoxamine 5'-phosphate oxidase: KIK02_00890, pdxH.
  L-Homoserine <=> O-Phospho-L-homoserine. ATP + L-Homoserine <=> ADP + O-Phospho-L-homoserine (R01771, EC 2.7.1.39). Catalysed by homoserine kinase: KIK02_19980.
  O-Phospho-L-homoserine <=> L-Threonine. O-Phospho-L-homoserine + H2O <=> L-Threonine + Orthophosphate (R01466, EC 4.2.3.1). Catalysed by threonine synthase: KIK02_19050, KIK02_21350.
  L-Homoserine <=> L-Aspartate 4-semialdehyde. L-Homoserine + NAD+ <=> L-Aspartate 4-semialdehyde + NADH + H+ (R01773, EC 1.1.1.3). Catalysed by homoserine dehydrogenase: KIK02_22950.
  L-Homoserine <=> L-Aspartate 4-semialdehyde. L-Homoserine + NADP+ <=> L-Aspartate 4-semialdehyde + NADPH + H+ (R01775, EC 1.1.1.3). Catalysed by homoserine dehydrogenase: KIK02_22950.
  LL-2,6-Diaminoheptanedioate <=> meso-2,6-Diaminoheptanedioate (R02735, EC 5.1.1.7). Catalysed by diaminopimelate epimerase: KIK02_02560.
  meso-2,6-Diaminoheptanedioate <=> L-Lysine. meso-2,6-Diaminoheptanedioate <=> L-Lysine + CO2 (R00451, EC 4.1.1.20). Catalysed by diaminopimelate decarboxylase: lysA (KIK02_17720).
  2,3,4,5-Tetrahydrodipicolinate <=> (2S,4S)-4-Hydroxy-2,3,4,5-tetrahydrodipicolinate. 2,3,4,5-Tetrahydrodipicolinate + NAD+ + H2O <=> (2S,4S)-4-Hydroxy-2,3,4,5-tetrahydrodipicolinate + NADH + H+ (R04198, EC 1.17.1.8). Catalysed by 4-hydroxy-tetrahydrodipicolinate reductase: dapB (KIK02_24030).
  2,3,4,5-Tetrahydrodipicolinate <=> (2S,4S)-4-Hydroxy-2,3,4,5-tetrahydrodipicolinate. 2,3,4,5-Tetrahydrodipicolinate + NADP+ + H2O <=> (2S,4S)-4-Hydroxy-2,3,4,5-tetrahydrodipicolinate + NADPH + H+ (R04199, EC 1.17.1.8). Catalysed by 4-hydroxy-tetrahydrodipicolinate reductase: dapB.
  Protoanemonin <=> cis-Acetylacrylate. Protoanemonin + H2O <=> cis-Acetylacrylate (R05510, EC 3.1.1.45). Catalysed by carboxymethylenebutenolidase: KIK02_03175.
  N-Succinyl-LL-2,6-diaminoheptanedioate <=> N-Succinyl-2-L-amino-6-oxoheptanedioate. N-Succinyl-LL-2,6-diaminoheptanedioate + 2-Oxoglutarate <=> N-Succinyl-2-L-amino-6-oxoheptanedioate + L-Glutamate (R04475, EC 2.6.1.17). Catalysed by acetylornithine/N-succinyldiaminopimelate aminotransferase: KIK02_03860.
  cis-4-Carboxymethylenebut-2-en-4-olide <=> 2-Maleylacetate. cis-4-Carboxymethylenebut-2-en-4-olide + H2O <=> 2-Maleylacetate (R03893, EC 3.1.1.45). Catalysed by carboxymethylenebutenolidase: KIK02_03175.
  Chloroacetaldehyde <=> Chloroacetic acid. Chloroacetaldehyde + NAD+ + H2O <=> Chloroacetic acid + NADH + H+ (R05286, EC 1.2.1.3). Catalysed by aldehyde dehydrogenase (NAD+): KIK02_04275.
  trans-3-Chloro-2-propene-1-ol <=> trans-3-Chloroallyl aldehyde. trans-3-Chloro-2-propene-1-ol + NAD+ <=> trans-3-Chloroallyl aldehyde + NADH + H+ (R05233, EC 1.1.1.1). Catalysed by S-(hydroxymethyl)glutathione dehydrogenase / alcohol dehydrogenase: KIK02_06825; acetaldehyde dehydrogenase / alcohol dehydrogenase: adhE; alcohol dehydrogenase, propanol-preferring: KIK02_02910.
  trans-3-Chloroallyl aldehyde <=> trans-3-Chloroacrylic acid. trans-3-Chloroallyl aldehyde + H2O <=> trans-3-Chloroacrylic acid + 2 H+ (R05237, EC 1.2.1.3). Catalysed by aldehyde dehydrogenase (NAD+): KIK02_04275.
  cis-3-Chloro-2-propene-1-ol <=> cis-3-Chloroallyl aldehyde. cis-3-Chloro-2-propene-1-ol + NAD+ <=> cis-3-Chloroallyl aldehyde + NADH + H+ (R05234, EC 1.1.1.1). Catalysed by S-(hydroxymethyl)glutathione dehydrogenase / alcohol dehydrogenase: KIK02_06825; acetaldehyde dehydrogenase / alcohol dehydrogenase: adhE; alcohol dehydrogenase, propanol-preferring: KIK02_02910.
  cis-3-Chloroallyl aldehyde <=> cis-3-Chloroacrylic acid. cis-3-Chloroallyl aldehyde + H2O <=> cis-3-Chloroacrylic acid + 2 H+ (R05238, EC 1.2.1.3). Catalysed by aldehyde dehydrogenase (NAD+): KIK02_04275.
  cis-2-Chloro-4-carboxymethylenebut-2-en-1,4-olide <=> 2-Chloromaleylacetate. cis-2-Chloro-4-carboxymethylenebut-2-en-1,4-olide + H2O <=> 2-Chloromaleylacetate (R05511, EC 3.1.1.45). Catalysed by carboxymethylenebutenolidase: KIK02_03175.
  trans-4-Carboxymethylenebut-2-en-4-olide <=> 2-Maleylacetate. trans-4-Carboxymethylenebut-2-en-4-olide + H2O <=> 2-Maleylacetate (R06838, EC 3.1.1.45). Catalysed by carboxymethylenebutenolidase: KIK02_03175.
  2,5-Dichloro-carboxymethylenebut-2-en-4-olide <=> 2,5-Dichloro-4-oxohex-2-enedioate. 2,5-Dichloro-carboxymethylenebut-2-en-4-olide + H2O <=> 2,5-Dichloro-4-oxohex-2-enedioate (R06835, EC 3.1.1.45). Catalysed by carboxymethylenebutenolidase: KIK02_03175.
  1-Hydroxymethylnaphthalene <=> 1-Naphthaldehyde. 1-Hydroxymethylnaphthalene + NAD+ <=> 1-Naphthaldehyde + NADH + H+ (R06917, EC 1.1.1.1). Catalysed by S-(hydroxymethyl)glutathione dehydrogenase / alcohol dehydrogenase: KIK02_06825; acetaldehyde dehydrogenase / alcohol dehydrogenase: adhE; alcohol dehydrogenase, propanol-preferring: KIK02_02910.
  (2-Naphthyl)methanol <=> 2-Naphthaldehyde. (2-Naphthyl)methanol + NAD+ <=> 2-Naphthaldehyde + NADH + H+ (R06927, EC 1.1.1.1). Catalysed by S-(hydroxymethyl)glutathione dehydrogenase / alcohol dehydrogenase: KIK02_06825; acetaldehyde dehydrogenase / alcohol dehydrogenase: adhE; alcohol dehydrogenase, propanol-preferring: KIK02_02910.
  2-Phenylacetamide <=> Phenylacetic acid. 2-Phenylacetamide + H2O <=> Phenylacetic acid + Ammonia (R02540, EC 3.5.1.4). Catalysed by amidase: KIK02_13460.
  Benzamide <=> Benzoate. Benzamide + H2O <=> Benzoate + Ammonia (R05590, EC 3.5.1.4). Catalysed by amidase: KIK02_13460.
  Trinitrotoluene <=> 4-Hydroxylamino-2,6-dinitrotoluene. Trinitrotoluene + 2 NADPH + 2 H+ <=> 4-Hydroxylamino-2,6-dinitrotoluene + 2 NADP+ + H2O (R08014, EC 1.-.-.-). Catalysed by N-ethylmaleimide reductase: KIK02_12570.
  Trinitrotoluene <=> 4-Hydroxylamino-2,6-dinitrotoluene. Trinitrotoluene + 2 NADH + 2 H+ <=> 4-Hydroxylamino-2,6-dinitrotoluene + 2 NAD+ + H2O (R08017, EC 1.-.-.-). Catalysed by N-ethylmaleimide reductase: KIK02_12570.
  Trinitrotoluene <=> 2-Hydroxylamino-4,6-dinitrotoluene. Trinitrotoluene + 2 NADH + 2 H+ <=> 2-Hydroxylamino-4,6-dinitrotoluene + 2 NAD+ + H2O (R08042, EC 1.-.-.-). Catalysed by N-ethylmaleimide reductase: KIK02_12570.
  5-Fluoromuconolactone <=> 2-Maleylacetate. 5-Fluoromuconolactone + H2O <=> 2-Maleylacetate + Hydrofluoric acid (R08120, EC 3.1.1.45). Catalysed by carboxymethylenebutenolidase: KIK02_03175.
  4-Fluoromuconolactone <=> 2-Maleylacetate. 4-Fluoromuconolactone + H2O <=> 2-Maleylacetate + Hydrofluoric acid (R08121, EC 3.1.1.45). Catalysed by carboxymethylenebutenolidase: KIK02_03175.
  2,3,5-Trichlorodienelactone <=> 2,3,5-Trichloromaleylacetate. 2,3,5-Trichlorodienelactone + H2O <=> 2,3,5-Trichloromaleylacetate (R09136, EC 3.1.1.45). Catalysed by carboxymethylenebutenolidase: KIK02_03175.
  3-Chloro-2-methyldienelactone <=> 3-Chloro-2-methylmaleylacetate. 3-Chloro-2-methyldienelactone + H2O <=> 3-Chloro-2-methylmaleylacetate (R09220, EC 3.1.1.45). Catalysed by carboxymethylenebutenolidase: KIK02_03175.
  2-Chloro-5-methyl-cis-dienelactone <=> 2-Chloro-5-methylmaleylacetate. 2-Chloro-5-methyl-cis-dienelactone + H2O <=> 2-Chloro-5-methylmaleylacetate (R09222, EC 3.1.1.45). Catalysed by carboxymethylenebutenolidase: KIK02_03175.
  Triuret <=> 1-Carboxybiuret. Triuret + H2O <=> 1-Carboxybiuret + Ammonia (R13636, EC 3.5.2.-). Catalysed by triuret hydrolase: KIK02_13245.

The pathway described above: Microbial metabolism in diverse environments - Leptodesmis sichuanensis
KEGG pathway lsc01120

Modules complete in this genome
  Pentose phosphate pathway (Pentose phosphate cycle) (M00004)
  Pentose phosphate pathway, oxidative phase, glucose-6P => ribulose-5P (M00006)
  Pentose phosphate pathway, non-oxidative phase, fructose-6P => ribose-5P (M00007)
  Assimilatory nitrate reduction, nitrate => ammonia (M00531)
  Phosphate acetyltransferase-acetate kinase pathway, acetyl-CoA => acetate (M00579)
  CAM (Crassulacean acid metabolism), dark (M00168)
  Reductive pentose phosphate cycle (Calvin cycle) (M00165)
  Nitrogen fixation, nitrogen => ammonia (M00175)
